Arnold2014_M_Cntl (HAHerrmann/FluxSamplingCol0Fum2): leucine synthesis
Organism: Arabidopsis thaliana
6 reactions and 14 genes.

- Acetyl-Coenzyme A + 3-Methyl-2-oxobutanoate + H2O, water -> 2-Isopropylmalate + CoA + H+, proton in the chloroplast. 2-IPM synthase (EC 2.3.3.13), encoded by 2*(MAML-4) or 4*(IMS1).
- 2-Isopropylmalate -> H2O, water + 2-Isopropylmaleate in the chloroplast. 3-IPM dehydratase (EC 4.2.1.33), encoded by (AT2G43090 or IPMI2 or IPMI1) and IIL1.
- H2O, water + 2-Isopropylmaleate -> 3-Isopropylmalate in the chloroplast. 3-IPM dehydratase (EC 4.2.1.33), encoded by (AT2G43090 or IPMI2 or IPMI1) and IIL1.
- NAD+ + 3-Isopropylmalate -> H+, proton + NADH + 2-Isopropyl-3-oxosuccinate in the chloroplast. 3-IPM dehydrogenase (EC 1.1.1.85), encoded by IMD2 or IMD1 or IMD3.
- H+, proton + 2-Isopropyl-3-oxosuccinate -> 4-Methyl-2-oxopentanoate + CO2, carbon dioxide in the chloroplast. spontaneous, no gene assigned.
- 4-Methyl-2-oxopentanoate + Glutamate <-> alpha-Ketoglutarate, 2-Oxoglutarate + Leucine in the chloroplast. B.-chain-aa transaminase (EC 2.6.1.42), encoded by BCAT3 or BCAT-2 or ATBCAT-5.

Genes: 2*, MAML-4, 4*, IMS1, AT2G43090, IPMI2, IPMI1, IIL1, IMD2, IMD1, IMD3, BCAT3, BCAT-2, ATBCAT-5